One subsystem of Path2Models BMID000000142564, a genome-scale metabolic model of Borrelia garinii NMJW1: 44 reactions and 21 genes.
The model assigns no subsystems; reactions are grouped by the KEGG pathway of their KEGG reaction, so a group may be only a fragment of its pathway. Arrows are two-way because the pipeline did not curate directions.

reaction | equation | compartment | EC | gene rule | PMID
ATP:UMP phosphotransferase | UDP + ADP <-> ATP + UMP(2-) | intracellular | 2.7.4.14, 2.7.4.22, 2.7.4.25, 2.7.4.4 | BgCN_0589 or BgCN_0129 or BgCN_0851 | -
ATP:uridine 5'-phosphotransferase | H(+) + ADP + UMP(2-) <-> uridine + ATP | intracellular | 2.7.1.48 | BgCN_0015 | -
UTP:uridine 5'-phosphotransferase | 2 H(+) + UDP + UMP(2-) <-> UTP (3-) + uridine | intracellular | 2.7.1.48 | BgCN_0015 | -
GTP:uridine 5'-phosphotransferase | H(+) + uridine + GTP <-> H(+) + GDP(2-) + UMP(2-) | intracellular | 2.7.1.48 | BgCN_0015 | -
GTP:cytidine 5'-phosphotransferase | H(+) + cytidine + GTP <-> H(+) + GDP(2-) + CMP | intracellular | 2.7.1.-, 2.7.1.48 | BgCN_0015 | -
ITP:uridine 5'-phosphotransferase | 2 H(+) + UMP(2-) + IDP <-> uridine + ITP(3-) | intracellular | 2.7.1.48 | BgCN_0015 | -
ITP:cytidine 5'-phosphotransferase | 2 H(+) + CMP + IDP <-> cytidine + ITP(3-) | intracellular | 2.7.1.48 | BgCN_0015 | -
ATP:cytidine 5'-phosphotransferase | H(+) + CMP + ADP <-> ATP + cytidine | intracellular | 2.7.1.-, 2.7.1.48, 2.7.1.76 | BgCN_0015 | -
UTP:cytidine 5'-phosphotransferase | 2 H(+) + UDP + CMP <-> UTP (3-) + cytidine | intracellular | 2.7.1.48 | BgCN_0015 | -
dATP:cytidine 5'-phosphotransferase | H(+) + CMP + dADP <-> dATP + cytidine | intracellular | 2.7.1.48 | BgCN_0015 | -
dGTP:cytidine 5'-phosphotransferase | 2 H(+) + CMP + dGDP <-> cytidine + dGTP(3-) | intracellular | 2.7.1.48 | BgCN_0015 | -
dTTP:cytidine 5'-phosphotransferase | 2 H(+) + dTDP + CMP <-> cytidine + dTTP(3-) | intracellular | 2.7.1.48 | BgCN_0015 | -
dCTP:cytidine 5'-phosphotransferase | 2 H(+) + CMP + dCDP <-> cytidine + dCTP(3-) | intracellular | 2.7.1.48 | BgCN_0015 | -
dUTP:cytidine 5'-phosphotransferase | 2 H(+) + CMP + dUDP <-> cytidine + dUTP(3-) | intracellular | 2.7.1.48 | BgCN_0015 | -
Cytidine aminohydrolase | H(+) + H2O + cytidine <-> NH4(+) + uridine | intracellular | 3.5.4.5 | BgCN_0642 | -
UTP:ammonia ligase (ADP-forming) | 2 H(+) + CTP(3-) + ADP + phosphate <-> UTP (3-) + NH4(+) + ATP | intracellular | 6.3.4.2 | BgCN_0593 | -
Deoxycytidine aminohydrolase | H(+) + H2O + 2'-deoxycytidine <-> NH4(+) + 2'-deoxyuridine | intracellular | 3.5.4.14, 3.5.4.5 | BgCN_0642 | -
ATP:deoxyuridine 5'-phosphotransferase | H(+) + dUMP + ADP <-> ATP + 2'-deoxyuridine | intracellular | 2.7.1.21, 2.7.1.76 | BgCN_0822 | -
UTP:RNA uridylyltransferase | diphosphate(3-) + A 3'-phosphopolynucleotide <-> UTP (3-) + A 3'-phosphopolynucleotide | intracellular | 2.7.7.48, 2.7.7.52, 2.7.7.6 | BgCN_0394 or BgCN_0395 or BgCN_0521 | -
polyribonucleotide:phosphate uridylyltransferase | UDP + A 3'-phosphopolynucleotide <-> A 3'-phosphopolynucleotide + phosphate | intracellular | 2.7.7.8 | BgCN_0837 | -
CTP:RNA cytidylyltransferase (DNA-directed) | A 3'-phosphopolynucleotide + CTP(3-) <-> diphosphate(3-) + A 3'-phosphopolynucleotide | intracellular | 2.7.7.48, 2.7.7.6 | BgCN_0394 or BgCN_0395 or BgCN_0521 | -
polyribonucleotide:phosphate cytidylyltransferase | CDP + A 3'-phosphopolynucleotide <-> A 3'-phosphopolynucleotide + phosphate | intracellular | 2.7.7.8 | BgCN_0837 | -
Deoxycytidine triphosphate:DNA deoxynucleotidyltransferase (DNA-directed) | diphosphate(3-) + DNA <-> dCTP(3-) + DNA | intracellular | 2.7.7.7 | BgCN_0451 or BgCN_0470 or BgCN_0481 or BgCN_0565 or BgCN_0597 or BgCN_0794 | -
dCTP:uridine 5'-phosphotransferase | 2 H(+) + dCDP + UMP(2-) <-> uridine + dCTP(3-) | intracellular | 2.7.1.48 | BgCN_0015 | -
ATP:dCDP phosphotransferase | H(+) + ATP + dCDP <-> dCTP(3-) + ADP | intracellular | 2.7.4.6 | BgCN_0483 | -
dATP:uridine 5'-phosphotransferase | H(+) + dADP + UMP(2-) <-> dATP + uridine | intracellular | 2.7.1.48 | BgCN_0015 | -
dGTP:uridine 5'-phosphotransferase | 2 H(+) + dGDP + UMP(2-) <-> uridine + dGTP(3-) | intracellular | 2.7.1.48 | BgCN_0015 | -
dTTP:uridine 5'-phosphotransferase | 2 H(+) + dTDP + UMP(2-) <-> uridine + dTTP(3-) | intracellular | 2.7.1.48 | BgCN_0015 | -
deoxythymidine triphosphate:DNA deoxynucleotidyltransferase (DNA-directed) | diphosphate(3-) + DNA <-> dTTP(3-) + DNA | intracellular | 2.7.7.7 | BgCN_0451 or BgCN_0470 or BgCN_0481 or BgCN_0565 or BgCN_0597 or BgCN_0794 | -
ATP:dTDP phosphotransferase | H(+) + dTDP + ATP <-> dTTP(3-) + ADP | intracellular | 2.7.4.6 | BgCN_0483 | -
dUTP:uridine 5'-phosphotransferase | 2 H(+) + dUDP + UMP(2-) <-> uridine + dUTP(3-) | intracellular | 2.7.1.48 | BgCN_0015 | -
ATP:dUDP phosphotransferase | H(+) + ATP + dUDP <-> dUTP(3-) + ADP | intracellular | 2.7.4.6 | BgCN_0483 | -
dUTP nucleotidohydrolase | H2O + dUTP(3-) <-> H(+) + diphosphate(3-) + dUMP | intracellular | 3.6.1.19, 3.6.1.23 | BgCN_0250 | -
ATP:dUMP phosphotransferase | dUDP + ADP <-> dUMP + ATP | intracellular | 2.7.4.14, 2.7.4.22, 2.7.4.25, 2.7.4.4, 2.7.4.9, 2.7.4.- | BgCN_0824 | -
Uridine triphosphate pyrophosphohydrolase | H(+) + diphosphate(3-) + UMP(2-) <-> UTP (3-) + H2O | intracellular | 3.1.3.31, 3.1.4.1, 3.6.1.19, 3.6.1.23, 3.6.1.8, 3.6.1.9 | BgCN_0250 | -
ATP:UDP phosphotransferase | H(+) + UDP + ATP <-> UTP (3-) + ADP | intracellular | 2.7.4.6 | BgCN_0483 | -
UTP:L-glutamine amido-ligase (ADP-forming) | 2 H(+) + CTP(3-) + ADP + L-glutamate + phosphate <-> UTP (3-) + H2O + ATP + L-glutamine zwitterion | intracellular | 6.3.4.2 | BgCN_0593 | -
ATP:CDP phosphotransferase | H(+) + CDP + ATP <-> CTP(3-) + ADP | intracellular | 2.7.4.3, 2.7.4.6 | BgCN_0483 | -
ATP:CMP phosphotransferase | CDP + ADP <-> ATP + CMP | intracellular | 2.7.4.14, 2.7.4.25, 2.7.4.3 | BgCN_0129 or BgCN_0851 | -
NADPH:oxidized-thioredoxin oxidoreductase | H(+) + thioredoxin disulfide + NADPH <-> thioredoxin + NADP(+) | intracellular | 1.6.4.5, 1.8.1.9 | BgCN_0533 | -
ATP:dCMP phosphotransferase | dCDP + ADP <-> dCMP(2-) + ATP | intracellular | 2.7.4.14, 2.7.4.25, 2.7.4.- | BgCN_0129 or BgCN_0851 | -
dCDP nucleotidohydrolase | H2O + dCDP <-> H(+) + dCMP(2-) + phosphate | intracellular | 3.6.1.12, 3.6.1.15, 3.6.1.19, 3.6.1.6, 3.6.1.9 | BgCN_0129 or BgCN_0851 | -
ATP:dTMP phosphotransferase | dTDP + ADP <-> dTMP + ATP | intracellular | 2.7.4.12, 2.7.4.9 | BgCN_0824 | -
ATP:thymidine 5'-phosphotransferase | H(+) + dTMP + ADP <-> ATP + thymidine | intracellular | 2.7.1.21 | BgCN_0822 | -

Subsystem: Pyrimidine metabolism